Arginine and Ornithine Degradation in Yersinia pestis Pestoides F
Subsystem of Yersinia_pestis_Pestoides_F_SEED_model (yw595/SEED), a genome-scale metabolic model of Yersinia pestis Pestoides F. It holds 7 reactions and 7 genes.

reaction | equation | compartment | EC | gene rule | PMID
L-1-Pyrroline-5-carboxylate:NAD+ oxidoreductase | 2 H2O + NAD + 1-Pyrroline-5-carboxylate <-> NADH + L-Glutamate + H+ | cytosol | 1.5.1.12 | peg.1359 | -
N2-succinyl-L-ornithine:2-oxoglutarate 5-aminotransferase | 2-Oxoglutarate + N2-Succinyl-L-ornithine <-> L-Glutamate + N-Succinyl-L-glutamate 5-semialdehyde | cytosol | 2.6.1.81 | peg.1267 | -
N-succinyl-L-glutamate amidohydrolase | H2O + N-Succinyl-L-glutamate <-> L-Glutamate + Succinate | cytosol | 3.5.1.96 | peg.1263 | -
N-succinyl-L-glutamate 5-semialdehyde:NAD+ oxidoreductase | H2O + NAD + N-Succinyl-L-glutamate 5-semialdehyde <-> NADH + 2 H+ + N-Succinyl-L-glutamate | cytosol | 1.2.1.71 | peg.1265 | -
succinyl-CoA:L-arginine N2-succinyltransferase | L-Arginine + Succinyl-CoA -> CoA + H+ + N2-Succinyl-L-arginine | cytosol | 2.3.1.109 | peg.1266 | -
N2-succinyl-L-arginine iminohydrolase (decarboxylating) | 2 H2O + 2 H+ + N2-Succinyl-L-arginine -> CO2 + 2 NH3 + N2-Succinyl-L-ornithine | cytosol | 3.5.3.23 | peg.1264 | -
L-Ornithine ammonia-lyase(cyclizing) | Ornithine -> NH3 + H+ + L-Proline | cytosol | 4.3.1.12 | peg.189 | -

Genes: peg.1265, peg.1359, peg.1267, peg.1266, peg.1263, peg.1264, peg.189